# Pancreatic lipase-related protein 2 (gene PNLIPRP2, UniProt P54317, HMDBP00245, locus 10q25.3); also called PL-RP2, Galactolipase (part 9 of 28)

Organism: Homo sapiens

## Associated metabolites
TG(20:0/20:4(8Z,11Z,14Z,17Z)/16:1(9Z)); TG(20:0/20:4(8Z,11Z,14Z,17Z)/18:1(11Z)); TG(20:0/20:4(8Z,11Z,14Z,17Z)/18:1(9Z)); TG(20:0/20:4(8Z,11Z,14Z,17Z)/20:1(11Z)); TG(20:0/20:4(8Z,11Z,14Z,17Z)/20:3(5Z,8Z,11Z)); TG(20:0/20:4(8Z,11Z,14Z,17Z)/22:1(13Z)); TG(20:0/20:4(8Z,11Z,14Z,17Z)/24:1(15Z)); TG(20:0/20:4(8Z,11Z,14Z,17Z)/18:2(9Z,12Z)); TG(20:0/20:4(8Z,11Z,14Z,17Z)/18:3(6Z,9Z,12Z)); TG(20:0/20:4(8Z,11Z,14Z,17Z)/20:2n6); TG(20:0/20:4(8Z,11Z,14Z,17Z)/20:3n6); TG(20:0/20:4(8Z,11Z,14Z,17Z)/20:4(5Z,8Z,11Z,14Z)); TG(20:0/20:4(8Z,11Z,14Z,17Z)/22:2(13Z,16Z)); TG(20:0/20:4(8Z,11Z,14Z,17Z)/22:4(7Z,10Z,13Z,16Z)); TG(20:0/20:4(8Z,11Z,14Z,17Z)/22:5(4Z,7Z,10Z,13Z,16Z)); TG(20:0/20:4(8Z,11Z,14Z,17Z)/18:3(9Z,12Z,15Z)); TG(20:0/20:4(8Z,11Z,14Z,17Z)/18:4(6Z,9Z,12Z,15Z)); TG(20:0/20:4(8Z,11Z,14Z,17Z)/20:4(8Z,11Z,14Z,17Z)); TG(20:0/20:4(8Z,11Z,14Z,17Z)/20:5(5Z,8Z,11Z,14Z,17Z)); TG(20:0/20:4(8Z,11Z,14Z,17Z)/22:5(7Z,10Z,13Z,16Z,19Z)); TG(20:0/20:4(8Z,11Z,14Z,17Z)/22:6(4Z,7Z,10Z,13Z,16Z,19Z)); TG(20:0/20:4(8Z,11Z,14Z,17Z)/O-18:0); TG(20:0/20:5(5Z,8Z,11Z,14Z,17Z)/20:0); TG(20:0/20:5(5Z,8Z,11Z,14Z,17Z)/22:0); TG(20:0/20:5(5Z,8Z,11Z,14Z,17Z)/24:0); TG(20:0/20:5(5Z,8Z,11Z,14Z,17Z)/14:1(9Z)); TG(20:0/20:5(5Z,8Z,11Z,14Z,17Z)/16:1(9Z)); TG(20:0/20:5(5Z,8Z,11Z,14Z,17Z)/18:1(11Z)); TG(20:0/20:5(5Z,8Z,11Z,14Z,17Z)/18:1(9Z)); TG(20:0/20:5(5Z,8Z,11Z,14Z,17Z)/20:1(11Z)); TG(20:0/20:5(5Z,8Z,11Z,14Z,17Z)/20:3(5Z,8Z,11Z)); TG(20:0/20:5(5Z,8Z,11Z,14Z,17Z)/22:1(13Z)); TG(20:0/20:5(5Z,8Z,11Z,14Z,17Z)/24:1(15Z)); TG(20:0/20:5(5Z,8Z,11Z,14Z,17Z)/18:2(9Z,12Z)); TG(20:0/20:5(5Z,8Z,11Z,14Z,17Z)/18:3(6Z,9Z,12Z)); TG(20:0/20:5(5Z,8Z,11Z,14Z,17Z)/20:2n6); TG(20:0/20:5(5Z,8Z,11Z,14Z,17Z)/20:3n6); TG(20:0/20:5(5Z,8Z,11Z,14Z,17Z)/20:4(5Z,8Z,11Z,14Z)); TG(20:0/20:5(5Z,8Z,11Z,14Z,17Z)/22:2(13Z,16Z)); TG(20:0/20:5(5Z,8Z,11Z,14Z,17Z)/22:4(7Z,10Z,13Z,16Z)); TG(20:0/20:5(5Z,8Z,11Z,14Z,17Z)/22:5(4Z,7Z,10Z,13Z,16Z)); TG(20:0/20:5(5Z,8Z,11Z,14Z,17Z)/18:3(9Z,12Z,15Z)); TG(20:0/20:5(5Z,8Z,11Z,14Z,17Z)/18:4(6Z,9Z,12Z,15Z)); TG(20:0/20:5(5Z,8Z,11Z,14Z,17Z)/20:4(8Z,11Z,14Z,17Z)); TG(20:0/20:5(5Z,8Z,11Z,14Z,17Z)/20:5(5Z,8Z,11Z,14Z,17Z)); TG(20:0/20:5(5Z,8Z,11Z,14Z,17Z)/22:5(7Z,10Z,13Z,16Z,19Z)); TG(20:0/20:5(5Z,8Z,11Z,14Z,17Z)/22:6(4Z,7Z,10Z,13Z,16Z,19Z)); TG(20:0/20:5(5Z,8Z,11Z,14Z,17Z)/O-18:0); TG(20:0/22:5(7Z,10Z,13Z,16Z,19Z)/20:0); TG(20:0/22:5(7Z,10Z,13Z,16Z,19Z)/22:0); TG(20:0/22:5(7Z,10Z,13Z,16Z,19Z)/24:0); TG(20:0/22:5(7Z,10Z,13Z,16Z,19Z)/14:1(9Z)); TG(20:0/22:5(7Z,10Z,13Z,16Z,19Z)/16:1(9Z)); TG(20:0/22:5(7Z,10Z,13Z,16Z,19Z)/18:1(11Z)); TG(20:0/22:5(7Z,10Z,13Z,16Z,19Z)/18:1(9Z)); TG(20:0/22:5(7Z,10Z,13Z,16Z,19Z)/20:1(11Z)); TG(20:0/22:5(7Z,10Z,13Z,16Z,19Z)/20:3(5Z,8Z,11Z)); TG(20:0/22:5(7Z,10Z,13Z,16Z,19Z)/22:1(13Z)); TG(20:0/22:5(7Z,10Z,13Z,16Z,19Z)/24:1(15Z)); TG(20:0/22:5(7Z,10Z,13Z,16Z,19Z)/18:2(9Z,12Z)); TG(20:0/22:5(7Z,10Z,13Z,16Z,19Z)/18:3(6Z,9Z,12Z)); TG(20:0/22:5(7Z,10Z,13Z,16Z,19Z)/20:2n6); TG(20:0/22:5(7Z,10Z,13Z,16Z,19Z)/20:3n6); TG(20:0/22:5(7Z,10Z,13Z,16Z,19Z)/20:4(5Z,8Z,11Z,14Z)); TG(20:0/22:5(7Z,10Z,13Z,16Z,19Z)/22:2(13Z,16Z)); TG(20:0/22:5(7Z,10Z,13Z,16Z,19Z)/22:4(7Z,10Z,13Z,16Z)); TG(20:0/22:5(7Z,10Z,13Z,16Z,19Z)/22:5(4Z,7Z,10Z,13Z,16Z)); TG(20:0/22:5(7Z,10Z,13Z,16Z,19Z)/18:3(9Z,12Z,15Z)); TG(20:0/22:5(7Z,10Z,13Z,16Z,19Z)/18:4(6Z,9Z,12Z,15Z)); TG(20:0/22:5(7Z,10Z,13Z,16Z,19Z)/20:4(8Z,11Z,14Z,17Z)); TG(20:0/22:5(7Z,10Z,13Z,16Z,19Z)/20:5(5Z,8Z,11Z,14Z,17Z)); TG(20:0/22:5(7Z,10Z,13Z,16Z,19Z)/22:5(7Z,10Z,13Z,16Z,19Z)); TG(20:0/22:5(7Z,10Z,13Z,16Z,19Z)/22:6(4Z,7Z,10Z,13Z,16Z,19Z)); TG(20:0/22:5(7Z,10Z,13Z,16Z,19Z)/O-18:0); TG(20:0/22:6(4Z,7Z,10Z,13Z,16Z,19Z)/20:0); TG(20:0/22:6(4Z,7Z,10Z,13Z,16Z,19Z)/22:0); TG(20:0/22:6(4Z,7Z,10Z,13Z,16Z,19Z)/24:0); TG(20:0/22:6(4Z,7Z,10Z,13Z,16Z,19Z)/14:1(9Z)); TG(20:0/22:6(4Z,7Z,10Z,13Z,16Z,19Z)/16:1(9Z)); TG(20:0/22:6(4Z,7Z,10Z,13Z,16Z,19Z)/18:1(11Z)); TG(20:0/22:6(4Z,7Z,10Z,13Z,16Z,19Z)/18:1(9Z)); TG(20:0/22:6(4Z,7Z,10Z,13Z,16Z,19Z)/20:1(11Z)); TG(20:0/22:6(4Z,7Z,10Z,13Z,16Z,19Z)/20:3(5Z,8Z,11Z)); TG(20:0/22:6(4Z,7Z,10Z,13Z,16Z,19Z)/22:1(13Z)); TG(20:0/22:6(4Z,7Z,10Z,13Z,16Z,19Z)/24:1(15Z)); TG(20:0/22:6(4Z,7Z,10Z,13Z,16Z,19Z)/18:2(9Z,12Z)); TG(20:0/22:6(4Z,7Z,10Z,13Z,16Z,19Z)/18:3(6Z,9Z,12Z)); TG(20:0/22:6(4Z,7Z,10Z,13Z,16Z,19Z)/20:2n6); TG(20:0/22:6(4Z,7Z,10Z,13Z,16Z,19Z)/20:3n6); TG(20:0/22:6(4Z,7Z,10Z,13Z,16Z,19Z)/20:4(5Z,8Z,11Z,14Z)); TG(20:0/22:6(4Z,7Z,10Z,13Z,16Z,19Z)/22:2(13Z,16Z)); TG(20:0/22:6(4Z,7Z,10Z,13Z,16Z,19Z)/22:4(7Z,10Z,13Z,16Z)); TG(20:0/22:6(4Z,7Z,10Z,13Z,16Z,19Z)/22:5(4Z,7Z,10Z,13Z,16Z)); TG(20:0/22:6(4Z,7Z,10Z,13Z,16Z,19Z)/18:3(9Z,12Z,15Z)); TG(20:0/22:6(4Z,7Z,10Z,13Z,16Z,19Z)/18:4(6Z,9Z,12Z,15Z)); TG(20:0/22:6(4Z,7Z,10Z,13Z,16Z,19Z)/20:4(8Z,11Z,14Z,17Z)); TG(20:0/22:6(4Z,7Z,10Z,13Z,16Z,19Z)/20:5(5Z,8Z,11Z,14Z,17Z)); TG(20:0/22:6(4Z,7Z,10Z,13Z,16Z,19Z)/22:5(7Z,10Z,13Z,16Z,19Z)); TG(20:0/22:6(4Z,7Z,10Z,13Z,16Z,19Z)/22:6(4Z,7Z,10Z,13Z,16Z,19Z)); TG(20:0/22:6(4Z,7Z,10Z,13Z,16Z,19Z)/O-18:0); TG(20:0/O-18:0/20:0); TG(20:0/O-18:0/22:0); TG(20:0/O-18:0/24:0); TG(20:0/O-18:0/14:1(9Z)); TG(20:0/O-18:0/16:1(9Z)); TG(20:0/O-18:0/18:1(11Z)); TG(20:0/O-18:0/18:1(9Z)); TG(20:0/O-18:0/20:1(11Z)); TG(20:0/O-18:0/20:3(5Z,8Z,11Z)); TG(20:0/O-18:0/22:1(13Z)); TG(20:0/O-18:0/24:1(15Z)); TG(20:0/O-18:0/18:2(9Z,12Z)); TG(20:0/O-18:0/18:3(6Z,9Z,12Z)); TG(20:0/O-18:0/20:2n6); TG(20:0/O-18:0/20:3n6); TG(20:0/O-18:0/20:4(5Z,8Z,11Z,14Z)); TG(20:0/O-18:0/22:2(13Z,16Z)); TG(20:0/O-18:0/22:4(7Z,10Z,13Z,16Z)); TG(20:0/O-18:0/22:5(4Z,7Z,10Z,13Z,16Z)); TG(20:0/O-18:0/18:3(9Z,12Z,15Z)); TG(20:0/O-18:0/18:4(6Z,9Z,12Z,15Z)); TG(20:0/O-18:0/20:4(8Z,11Z,14Z,17Z)); TG(20:0/O-18:0/20:5(5Z,8Z,11Z,14Z,17Z)); TG(20:0/O-18:0/22:5(7Z,10Z,13Z,16Z,19Z)); TG(20:0/O-18:0/22:6(4Z,7Z,10Z,13Z,16Z,19Z)); TG(22:0/14:0/22:0); TG(22:0/14:0/24:0); TG(22:0/14:0/14:1(9Z)); TG(22:0/14:0/16:1(9Z)); TG(22:0/14:0/18:1(11Z)); TG(22:0/14:0/18:1(9Z)); TG(22:0/14:0/20:1(11Z)); TG(22:0/14:0/20:3(5Z,8Z,11Z)); TG(22:0/14:0/22:1(13Z)); TG(22:0/14:0/24:1(15Z)); TG(22:0/14:0/18:2(9Z,12Z)); TG(22:0/14:0/18:3(6Z,9Z,12Z)); TG(22:0/14:0/20:2n6); TG(22:0/14:0/20:3n6); TG(22:0/14:0/20:4(5Z,8Z,11Z,14Z)); TG(22:0/14:0/22:2(13Z,16Z)); TG(22:0/14:0/22:4(7Z,10Z,13Z,16Z)); TG(22:0/14:0/22:5(4Z,7Z,10Z,13Z,16Z)); TG(22:0/14:0/18:3(9Z,12Z,15Z)); TG(22:0/14:0/18:4(6Z,9Z,12Z,15Z)); TG(22:0/14:0/20:4(8Z,11Z,14Z,17Z)); TG(22:0/14:0/20:5(5Z,8Z,11Z,14Z,17Z)); TG(22:0/14:0/22:5(7Z,10Z,13Z,16Z,19Z)); TG(22:0/14:0/22:6(4Z,7Z,10Z,13Z,16Z,19Z)); TG(22:0/14:0/O-18:0); TG(22:0/15:0/22:0); TG(22:0/15:0/24:0); TG(22:0/15:0/14:1(9Z)); TG(22:0/15:0/16:1(9Z)); TG(22:0/15:0/18:1(11Z)); TG(22:0/15:0/18:1(9Z)); TG(22:0/15:0/20:1(11Z)); TG(22:0/15:0/20:3(5Z,8Z,11Z)); TG(22:0/15:0/22:1(13Z)); TG(22:0/15:0/24:1(15Z)); TG(22:0/15:0/18:2(9Z,12Z)); TG(22:0/15:0/18:3(6Z,9Z,12Z)); TG(22:0/15:0/20:2n6); TG(22:0/15:0/20:3n6); TG(22:0/15:0/20:4(5Z,8Z,11Z,14Z)); TG(22:0/15:0/22:2(13Z,16Z)); TG(22:0/15:0/22:4(7Z,10Z,13Z,16Z)); TG(22:0/15:0/22:5(4Z,7Z,10Z,13Z,16Z)); TG(22:0/15:0/18:3(9Z,12Z,15Z)); TG(22:0/15:0/18:4(6Z,9Z,12Z,15Z)); TG(22:0/15:0/20:4(8Z,11Z,14Z,17Z)); TG(22:0/15:0/20:5(5Z,8Z,11Z,14Z,17Z)); TG(22:0/15:0/22:5(7Z,10Z,13Z,16Z,19Z)); TG(22:0/15:0/22:6(4Z,7Z,10Z,13Z,16Z,19Z)); TG(22:0/15:0/O-18:0); TG(22:0/16:0/22:0); TG(22:0/16:0/24:0); TG(22:0/16:0/14:1(9Z)); TG(22:0/16:0/16:1(9Z)); TG(22:0/16:0/18:1(11Z)); TG(22:0/16:0/18:1(9Z)); TG(22:0/16:0/20:1(11Z)); TG(22:0/16:0/20:3(5Z,8Z,11Z)); TG(22:0/16:0/22:1(13Z)); TG(22:0/16:0/24:1(15Z)); TG(22:0/16:0/18:2(9Z,12Z)); TG(22:0/16:0/18:3(6Z,9Z,12Z)); TG(22:0/16:0/20:2n6); TG(22:0/16:0/20:3n6); TG(22:0/16:0/20:4(5Z,8Z,11Z,14Z)); TG(22:0/16:0/22:2(13Z,16Z)); TG(22:0/16:0/22:4(7Z,10Z,13Z,16Z)); TG(22:0/16:0/22:5(4Z,7Z,10Z,13Z,16Z)); TG(22:0/16:0/18:3(9Z,12Z,15Z)); TG(22:0/16:0/18:4(6Z,9Z,12Z,15Z)); TG(22:0/16:0/20:4(8Z,11Z,14Z,17Z)); TG(22:0/16:0/20:5(5Z,8Z,11Z,14Z,17Z)); TG(22:0/16:0/22:5(7Z,10Z,13Z,16Z,19Z)); TG(22:0/16:0/22:6(4Z,7Z,10Z,13Z,16Z,19Z)); TG(22:0/16:0/O-18:0); TG(22:0/18:0/22:0); TG(22:0/18:0/24:0); TG(22:0/18:0/14:1(9Z)); TG(22:0/18:0/16:1(9Z)); TG(22:0/18:0/18:1(11Z)); TG(22:0/18:0/18:1(9Z)); TG(22:0/18:0/20:1(11Z)); TG(22:0/18:0/20:3(5Z,8Z,11Z)); TG(22:0/18:0/22:1(13Z)); TG(22:0/18:0/24:1(15Z)); TG(22:0/18:0/18:2(9Z,12Z)); TG(22:0/18:0/18:3(6Z,9Z,12Z)); TG(22:0/18:0/20:2n6); TG(22:0/18:0/20:3n6); TG(22:0/18:0/20:4(5Z,8Z,11Z,14Z)); TG(22:0/18:0/22:2(13Z,16Z)); TG(22:0/18:0/22:4(7Z,10Z,13Z,16Z)); TG(22:0/18:0/22:5(4Z,7Z,10Z,13Z,16Z)); TG(22:0/18:0/18:3(9Z,12Z,15Z)); TG(22:0/18:0/18:4(6Z,9Z,12Z,15Z)); TG(22:0/18:0/20:4(8Z,11Z,14Z,17Z)); TG(22:0/18:0/20:5(5Z,8Z,11Z,14Z,17Z)); TG(22:0/18:0/22:5(7Z,10Z,13Z,16Z,19Z)); TG(22:0/18:0/22:6(4Z,7Z,10Z,13Z,16Z,19Z)); TG(22:0/18:0/O-18:0); TG(22:0/20:0/22:0); TG(22:0/20:0/24:0); TG(22:0/20:0/14:1(9Z)); TG(22:0/20:0/16:1(9Z)); TG(22:0/20:0/18:1(11Z)); TG(22:0/20:0/18:1(9Z)); TG(22:0/20:0/20:1(11Z)); TG(22:0/20:0/20:3(5Z,8Z,11Z)); TG(22:0/20:0/22:1(13Z)); TG(22:0/20:0/24:1(15Z)); TG(22:0/20:0/18:2(9Z,12Z)); TG(22:0/20:0/18:3(6Z,9Z,12Z)); TG(22:0/20:0/20:2n6); TG(22:0/20:0/20:3n6); TG(22:0/20:0/20:4(5Z,8Z,11Z,14Z)); TG(22:0/20:0/22:2(13Z,16Z)); TG(22:0/20:0/22:4(7Z,10Z,13Z,16Z)); TG(22:0/20:0/22:5(4Z,7Z,10Z,13Z,16Z)); TG(22:0/20:0/18:3(9Z,12Z,15Z)); TG(22:0/20:0/18:4(6Z,9Z,12Z,15Z)); TG(22:0/20:0/20:4(8Z,11Z,14Z,17Z)); TG(22:0/20:0/20:5(5Z,8Z,11Z,14Z,17Z)); TG(22:0/20:0/22:5(7Z,10Z,13Z,16Z,19Z)); TG(22:0/20:0/22:6(4Z,7Z,10Z,13Z,16Z,19Z)); TG(22:0/20:0/O-18:0); TG(22:0/22:0/22:0); TG(22:0/22:0/24:0); TG(22:0/22:0/14:1(9Z)); TG(22:0/22:0/16:1(9Z)); TG(22:0/22:0/18:1(11Z)); TG(22:0/22:0/18:1(9Z)); TG(22:0/22:0/20:1(11Z)); TG(22:0/22:0/20:3(5Z,8Z,11Z)); TG(22:0/22:0/22:1(13Z)); TG(22:0/22:0/24:1(15Z)); TG(22:0/22:0/18:2(9Z,12Z)); TG(22:0/22:0/18:3(6Z,9Z,12Z)); TG(22:0/22:0/20:2n6); TG(22:0/22:0/20:3n6); TG(22:0/22:0/20:4(5Z,8Z,11Z,14Z)); TG(22:0/22:0/22:2(13Z,16Z)); TG(22:0/22:0/22:4(7Z,10Z,13Z,16Z)); TG(22:0/22:0/22:5(4Z,7Z,10Z,13Z,16Z)); TG(22:0/22:0/18:3(9Z,12Z,15Z)); TG(22:0/22:0/18:4(6Z,9Z,12Z,15Z)); TG(22:0/22:0/20:4(8Z,11Z,14Z,17Z)); TG(22:0/22:0/20:5(5Z,8Z,11Z,14Z,17Z)); TG(22:0/22:0/22:5(7Z,10Z,13Z,16Z,19Z)); TG(22:0/22:0/22:6(4Z,7Z,10Z,13Z,16Z,19Z)); TG(22:0/22:0/O-18:0); TG(22:0/24:0/22:0); TG(22:0/24:0/24:0); TG(22:0/24:0/14:1(9Z)); TG(22:0/24:0/16:1(9Z)); TG(22:0/24:0/18:1(11Z)); TG(22:0/24:0/18:1(9Z)); TG(22:0/24:0/20:1(11Z)); TG(22:0/24:0/20:3(5Z,8Z,11Z)); TG(22:0/24:0/22:1(13Z)); TG(22:0/24:0/24:1(15Z)); TG(22:0/24:0/18:2(9Z,12Z)); TG(22:0/24:0/18:3(6Z,9Z,12Z)); TG(22:0/24:0/20:2n6); TG(22:0/24:0/20:3n6); TG(22:0/24:0/20:4(5Z,8Z,11Z,14Z)); TG(22:0/24:0/22:2(13Z,16Z)); TG(22:0/24:0/22:4(7Z,10Z,13Z,16Z)); TG(22:0/24:0/22:5(4Z,7Z,10Z,13Z,16Z)); TG(22:0/24:0/18:3(9Z,12Z,15Z)); TG(22:0/24:0/18:4(6Z,9Z,12Z,15Z)); TG(22:0/24:0/20:4(8Z,11Z,14Z,17Z)); TG(22:0/24:0/20:5(5Z,8Z,11Z,14Z,17Z)); TG(22:0/24:0/22:5(7Z,10Z,13Z,16Z,19Z)); TG(22:0/24:0/22:6(4Z,7Z,10Z,13Z,16Z,19Z)); TG(22:0/24:0/O-18:0); TG(22:0/14:1(9Z)/22:0); TG(22:0/14:1(9Z)/24:0); TG(22:0/14:1(9Z)/14:1(9Z)); TG(22:0/14:1(9Z)/16:1(9Z)); TG(22:0/14:1(9Z)/18:1(11Z)); TG(22:0/14:1(9Z)/18:1(9Z)); TG(22:0/14:1(9Z)/20:1(11Z)); TG(22:0/14:1(9Z)/20:3(5Z,8Z,11Z)); TG(22:0/14:1(9Z)/22:1(13Z)); TG(22:0/14:1(9Z)/24:1(15Z)); TG(22:0/14:1(9Z)/18:2(9Z,12Z)); TG(22:0/14:1(9Z)/18:3(6Z,9Z,12Z)); TG(22:0/14:1(9Z)/20:2n6); TG(22:0/14:1(9Z)/20:3n6); TG(22:0/14:1(9Z)/20:4(5Z,8Z,11Z,14Z)); TG(22:0/14:1(9Z)/22:2(13Z,16Z)); TG(22:0/14:1(9Z)/22:4(7Z,10Z,13Z,16Z)); TG(22:0/14:1(9Z)/22:5(4Z,7Z,10Z,13Z,16Z)); TG(22:0/14:1(9Z)/18:3(9Z,12Z,15Z)); TG(22:0/14:1(9Z)/18:4(6Z,9Z,12Z,15Z)); TG(22:0/14:1(9Z)/20:4(8Z,11Z,14Z,17Z)); TG(22:0/14:1(9Z)/20:5(5Z,8Z,11Z,14Z,17Z)); TG(22:0/14:1(9Z)/22:5(7Z,10Z,13Z,16Z,19Z)); TG(22:0/14:1(9Z)/22:6(4Z,7Z,10Z,13Z,16Z,19Z)); TG(22:0/14:1(9Z)/O-18:0); TG(22:0/16:1(9Z)/22:0); TG(22:0/16:1(9Z)/24:0); TG(22:0/16:1(9Z)/14:1(9Z)); TG(22:0/16:1(9Z)/16:1(9Z)); TG(22:0/16:1(9Z)/18:1(11Z)); TG(22:0/16:1(9Z)/18:1(9Z)); TG(22:0/16:1(9Z)/20:1(11Z)); TG(22:0/16:1(9Z)/20:3(5Z,8Z,11Z)); TG(22:0/16:1(9Z)/22:1(13Z)); TG(22:0/16:1(9Z)/24:1(15Z)); TG(22:0/16:1(9Z)/18:2(9Z,12Z)); TG(22:0/16:1(9Z)/18:3(6Z,9Z,12Z)); TG(22:0/16:1(9Z)/20:2n6); TG(22:0/16:1(9Z)/20:3n6); TG(22:0/16:1(9Z)/20:4(5Z,8Z,11Z,14Z)); TG(22:0/16:1(9Z)/22:2(13Z,16Z)); TG(22:0/16:1(9Z)/22:4(7Z,10Z,13Z,16Z)); TG(22:0/16:1(9Z)/22:5(4Z,7Z,10Z,13Z,16Z)); TG(22:0/16:1(9Z)/18:3(9Z,12Z,15Z)); TG(22:0/16:1(9Z)/18:4(6Z,9Z,12Z,15Z)); TG(22:0/16:1(9Z)/20:4(8Z,11Z,14Z,17Z)); TG(22:0/16:1(9Z)/20:5(5Z,8Z,11Z,14Z,17Z)); TG(22:0/16:1(9Z)/22:5(7Z,10Z,13Z,16Z,19Z)); TG(22:0/16:1(9Z)/22:6(4Z,7Z,10Z,13Z,16Z,19Z)); TG(22:0/16:1(9Z)/O-18:0); TG(22:0/18:1(11Z)/22:0); TG(22:0/18:1(11Z)/24:0); TG(22:0/18:1(11Z)/14:1(9Z)); TG(22:0/18:1(11Z)/16:1(9Z)); TG(22:0/18:1(11Z)/18:1(11Z)); TG(22:0/18:1(11Z)/18:1(9Z)); TG(22:0/18:1(11Z)/20:1(11Z)); TG(22:0/18:1(11Z)/20:3(5Z,8Z,11Z)); TG(22:0/18:1(11Z)/22:1(13Z)); TG(22:0/18:1(11Z)/24:1(15Z)); TG(22:0/18:1(11Z)/18:2(9Z,12Z)); TG(22:0/18:1(11Z)/18:3(6Z,9Z,12Z)); TG(22:0/18:1(11Z)/20:2n6); TG(22:0/18:1(11Z)/20:3n6); TG(22:0/18:1(11Z)/20:4(5Z,8Z,11Z,14Z)); TG(22:0/18:1(11Z)/22:2(13Z,16Z)); TG(22:0/18:1(11Z)/22:4(7Z,10Z,13Z,16Z)); TG(22:0/18:1(11Z)/22:5(4Z,7Z,10Z,13Z,16Z)); TG(22:0/18:1(11Z)/18:3(9Z,12Z,15Z)); TG(22:0/18:1(11Z)/18:4(6Z,9Z,12Z,15Z)); TG(22:0/18:1(11Z)/20:4(8Z,11Z,14Z,17Z)); TG(22:0/18:1(11Z)/20:5(5Z,8Z,11Z,14Z,17Z)); TG(22:0/18:1(11Z)/22:5(7Z,10Z,13Z,16Z,19Z)); TG(22:0/18:1(11Z)/22:6(4Z,7Z,10Z,13Z,16Z,19Z)); TG(22:0/18:1(11Z)/O-18:0); TG(22:0/18:1(9Z)/22:0); TG(22:0/18:1(9Z)/24:0); TG(22:0/18:1(9Z)/14:1(9Z)); TG(22:0/18:1(9Z)/16:1(9Z)); TG(22:0/18:1(9Z)/18:1(11Z)); TG(22:0/18:1(9Z)/18:1(9Z)); TG(22:0/18:1(9Z)/20:1(11Z)); TG(22:0/18:1(9Z)/20:3(5Z,8Z,11Z)); TG(22:0/18:1(9Z)/22:1(13Z)); TG(22:0/18:1(9Z)/24:1(15Z)); TG(22:0/18:1(9Z)/18:2(9Z,12Z)); TG(22:0/18:1(9Z)/18:3(6Z,9Z,12Z)); TG(22:0/18:1(9Z)/20:2n6); TG(22:0/18:1(9Z)/20:3n6); TG(22:0/18:1(9Z)/20:4(5Z,8Z,11Z,14Z)); TG(22:0/18:1(9Z)/22:2(13Z,16Z)); TG(22:0/18:1(9Z)/22:4(7Z,10Z,13Z,16Z)); TG(22:0/18:1(9Z)/22:5(4Z,7Z,10Z,13Z,16Z)); TG(22:0/18:1(9Z)/18:3(9Z,12Z,15Z)); TG(22:0/18:1(9Z)/18:4(6Z,9Z,12Z,15Z)); TG(22:0/18:1(9Z)/20:4(8Z,11Z,14Z,17Z)); TG(22:0/18:1(9Z)/20:5(5Z,8Z,11Z,14Z,17Z)); TG(22:0/18:1(9Z)/22:5(7Z,10Z,13Z,16Z,19Z)); TG(22:0/18:1(9Z)/22:6(4Z,7Z,10Z,13Z,16Z,19Z)); TG(22:0/18:1(9Z)/O-18:0); TG(22:0/20:1(11Z)/22:0); TG(22:0/20:1(11Z)/24:0); TG(22:0/20:1(11Z)/14:1(9Z)); TG(22:0/20:1(11Z)/16:1(9Z)); TG(22:0/20:1(11Z)/18:1(11Z)); TG(22:0/20:1(11Z)/18:1(9Z)); TG(22:0/20:1(11Z)/20:1(11Z)); TG(22:0/20:1(11Z)/20:3(5Z,8Z,11Z)); TG(22:0/20:1(11Z)/22:1(13Z)); TG(22:0/20:1(11Z)/24:1(15Z)); TG(22:0/20:1(11Z)/18:2(9Z,12Z)); TG(22:0/20:1(11Z)/18:3(6Z,9Z,12Z)); TG(22:0/20:1(11Z)/20:2n6); TG(22:0/20:1(11Z)/20:3n6); TG(22:0/20:1(11Z)/20:4(5Z,8Z,11Z,14Z)); TG(22:0/20:1(11Z)/22:2(13Z,16Z)); TG(22:0/20:1(11Z)/22:4(7Z,10Z,13Z,16Z)); TG(22:0/20:1(11Z)/22:5(4Z,7Z,10Z,13Z,16Z)); TG(22:0/20:1(11Z)/18:3(9Z,12Z,15Z)); TG(22:0/20:1(11Z)/18:4(6Z,9Z,12Z,15Z)); TG(22:0/20:1(11Z)/20:4(8Z,11Z,14Z,17Z)); TG(22:0/20:1(11Z)/20:5(5Z,8Z,11Z,14Z,17Z)); TG(22:0/20:1(11Z)/22:5(7Z,10Z,13Z,16Z,19Z)); TG(22:0/20:1(11Z)/22:6(4Z,7Z,10Z,13Z,16Z,19Z)); TG(22:0/20:1(11Z)/O-18:0); TG(22:0/20:3(5Z,8Z,11Z)/22:0); TG(22:0/20:3(5Z,8Z,11Z)/24:0); TG(22:0/20:3(5Z,8Z,11Z)/14:1(9Z)); TG(22:0/20:3(5Z,8Z,11Z)/16:1(9Z)); TG(22:0/20:3(5Z,8Z,11Z)/18:1(11Z)); TG(22:0/20:3(5Z,8Z,11Z)/18:1(9Z)); TG(22:0/20:3(5Z,8Z,11Z)/20:1(11Z)); TG(22:0/20:3(5Z,8Z,11Z)/20:3(5Z,8Z,11Z)); TG(22:0/20:3(5Z,8Z,11Z)/22:1(13Z)); TG(22:0/20:3(5Z,8Z,11Z)/24:1(15Z)); TG(22:0/20:3(5Z,8Z,11Z)/18:2(9Z,12Z)); TG(22:0/20:3(5Z,8Z,11Z)/18:3(6Z,9Z,12Z)); TG(22:0/20:3(5Z,8Z,11Z)/20:2n6); TG(22:0/20:3(5Z,8Z,11Z)/20:3n6); TG(22:0/20:3(5Z,8Z,11Z)/20:4(5Z,8Z,11Z,14Z)); TG(22:0/20:3(5Z,8Z,11Z)/22:2(13Z,16Z)); TG(22:0/20:3(5Z,8Z,11Z)/22:4(7Z,10Z,13Z,16Z)); TG(22:0/20:3(5Z,8Z,11Z)/22:5(4Z,7Z,10Z,13Z,16Z)); TG(22:0/20:3(5Z,8Z,11Z)/18:3(9Z,12Z,15Z)); TG(22:0/20:3(5Z,8Z,11Z)/18:4(6Z,9Z,12Z,15Z)); TG(22:0/20:3(5Z,8Z,11Z)/20:4(8Z,11Z,14Z,17Z)); TG(22:0/20:3(5Z,8Z,11Z)/20:5(5Z,8Z,11Z,14Z,17Z)); TG(22:0/20:3(5Z,8Z,11Z)/22:5(7Z,10Z,13Z,16Z,19Z)); TG(22:0/20:3(5Z,8Z,11Z)/22:6(4Z,7Z,10Z,13Z,16Z,19Z)); TG(22:0/20:3(5Z,8Z,11Z)/O-18:0); TG(22:0/22:1(13Z)/22:0); TG(22:0/22:1(13Z)/24:0); TG(22:0/22:1(13Z)/14:1(9Z)); TG(22:0/22:1(13Z)/16:1(9Z)); TG(22:0/22:1(13Z)/18:1(11Z)); TG(22:0/22:1(13Z)/18:1(9Z)); TG(22:0/22:1(13Z)/20:1(11Z)); TG(22:0/22:1(13Z)/20:3(5Z,8Z,11Z)); TG(22:0/22:1(13Z)/22:1(13Z)); TG(22:0/22:1(13Z)/24:1(15Z)); TG(22:0/22:1(13Z)/18:2(9Z,12Z)); TG(22:0/22:1(13Z)/18:3(6Z,9Z,12Z)); TG(22:0/22:1(13Z)/20:2n6); TG(22:0/22:1(13Z)/20:3n6); TG(22:0/22:1(13Z)/20:4(5Z,8Z,11Z,14Z)); TG(22:0/22:1(13Z)/22:2(13Z,16Z)); TG(22:0/22:1(13Z)/22:4(7Z,10Z,13Z,16Z)); TG(22:0/22:1(13Z)/22:5(4Z,7Z,10Z,13Z,16Z)); TG(22:0/22:1(13Z)/18:3(9Z,12Z,15Z)); TG(22:0/22:1(13Z)/18:4(6Z,9Z,12Z,15Z)); TG(22:0/22:1(13Z)/20:4(8Z,11Z,14Z,17Z)); TG(22:0/22:1(13Z)/20:5(5Z,8Z,11Z,14Z,17Z)); TG(22:0/22:1(13Z)/22:5(7Z,10Z,13Z,16Z,19Z)); TG(22:0/22:1(13Z)/22:6(4Z,7Z,10Z,13Z,16Z,19Z)); TG(22:0/22:1(13Z)/O-18:0); TG(22:0/24:1(15Z)/22:0); TG(22:0/24:1(15Z)/24:0); TG(22:0/24:1(15Z)/14:1(9Z)); TG(22:0/24:1(15Z)/16:1(9Z)); TG(22:0/24:1(15Z)/18:1(11Z)); TG(22:0/24:1(15Z)/18:1(9Z)); TG(22:0/24:1(15Z)/20:1(11Z)); TG(22:0/24:1(15Z)/20:3(5Z,8Z,11Z)); TG(22:0/24:1(15Z)/22:1(13Z)); TG(22:0/24:1(15Z)/24:1(15Z)); TG(22:0/24:1(15Z)/18:2(9Z,12Z)); TG(22:0/24:1(15Z)/18:3(6Z,9Z,12Z)); TG(22:0/24:1(15Z)/20:2n6); TG(22:0/24:1(15Z)/20:3n6); TG(22:0/24:1(15Z)/20:4(5Z,8Z,11Z,14Z)); TG(22:0/24:1(15Z)/22:2(13Z,16Z)); TG(22:0/24:1(15Z)/22:4(7Z,10Z,13Z,16Z)); TG(22:0/24:1(15Z)/22:5(4Z,7Z,10Z,13Z,16Z)); TG(22:0/24:1(15Z)/18:3(9Z,12Z,15Z)); TG(22:0/24:1(15Z)/18:4(6Z,9Z,12Z,15Z)); TG(22:0/24:1(15Z)/20:4(8Z,11Z,14Z,17Z)); TG(22:0/24:1(15Z)/20:5(5Z,8Z,11Z,14Z,17Z)); TG(22:0/24:1(15Z)/22:5(7Z,10Z,13Z,16Z,19Z)); TG(22:0/24:1(15Z)/22:6(4Z,7Z,10Z,13Z,16Z,19Z)); TG(22:0/24:1(15Z)/O-18:0); TG(22:0/18:2(9Z,12Z)/22:0); TG(22:0/18:2(9Z,12Z)/24:0); TG(22:0/18:2(9Z,12Z)/14:1(9Z)); TG(22:0/18:2(9Z,12Z)/16:1(9Z)); TG(22:0/18:2(9Z,12Z)/18:1(11Z)); TG(22:0/18:2(9Z,12Z)/18:1(9Z)); TG(22:0/18:2(9Z,12Z)/20:1(11Z)); TG(22:0/18:2(9Z,12Z)/20:3(5Z,8Z,11Z)); TG(22:0/18:2(9Z,12Z)/22:1(13Z)); TG(22:0/18:2(9Z,12Z)/24:1(15Z)); TG(22:0/18:2(9Z,12Z)/18:2(9Z,12Z)); TG(22:0/18:2(9Z,12Z)/18:3(6Z,9Z,12Z)); TG(22:0/18:2(9Z,12Z)/20:2n6); TG(22:0/18:2(9Z,12Z)/20:3n6); TG(22:0/18:2(9Z,12Z)/20:4(5Z,8Z,11Z,14Z)); TG(22:0/18:2(9Z,12Z)/22:2(13Z,16Z)); TG(22:0/18:2(9Z,12Z)/22:4(7Z,10Z,13Z,16Z)); TG(22:0/18:2(9Z,12Z)/22:5(4Z,7Z,10Z,13Z,16Z)); TG(22:0/18:2(9Z,12Z)/18:3(9Z,12Z,15Z)); TG(22:0/18:2(9Z,12Z)/18:4(6Z,9Z,12Z,15Z)); TG(22:0/18:2(9Z,12Z)/20:4(8Z,11Z,14Z,17Z)); TG(22:0/18:2(9Z,12Z)/20:5(5Z,8Z,11Z,14Z,17Z)); TG(22:0/18:2(9Z,12Z)/22:5(7Z,10Z,13Z,16Z,19Z)); TG(22:0/18:2(9Z,12Z)/22:6(4Z,7Z,10Z,13Z,16Z,19Z)); TG(22:0/18:2(9Z,12Z)/O-18:0); TG(22:0/18:3(6Z,9Z,12Z)/22:0); TG(22:0/18:3(6Z,9Z,12Z)/24:0); TG(22:0/18:3(6Z,9Z,12Z)/14:1(9Z)); TG(22:0/18:3(6Z,9Z,12Z)/16:1(9Z)); TG(22:0/18:3(6Z,9Z,12Z)/18:1(11Z)); TG(22:0/18:3(6Z,9Z,12Z)/18:1(9Z)); TG(22:0/18:3(6Z,9Z,12Z)/20:1(11Z)); TG(22:0/18:3(6Z,9Z,12Z)/20:3(5Z,8Z,11Z)); TG(22:0/18:3(6Z,9Z,12Z)/22:1(13Z)); TG(22:0/18:3(6Z,9Z,12Z)/24:1(15Z)); TG(22:0/18:3(6Z,9Z,12Z)/18:2(9Z,12Z)); TG(22:0/18:3(6Z,9Z,12Z)/18:3(6Z,9Z,12Z)); TG(22:0/18:3(6Z,9Z,12Z)/20:2n6); TG(22:0/18:3(6Z,9Z,12Z)/20:3n6); TG(22:0/18:3(6Z,9Z,12Z)/20:4(5Z,8Z,11Z,14Z)); TG(22:0/18:3(6Z,9Z,12Z)/22:2(13Z,16Z)); TG(22:0/18:3(6Z,9Z,12Z)/22:4(7Z,10Z,13Z,16Z)); TG(22:0/18:3(6Z,9Z,12Z)/22:5(4Z,7Z,10Z,13Z,16Z)); TG(22:0/18:3(6Z,9Z,12Z)/18:3(9Z,12Z,15Z)); TG(22:0/18:3(6Z,9Z,12Z)/18:4(6Z,9Z,12Z,15Z)); TG(22:0/18:3(6Z,9Z,12Z)/20:4(8Z,11Z,14Z,17Z)); TG(22:0/18:3(6Z,9Z,12Z)/20:5(5Z,8Z,11Z,14Z,17Z)); TG(22:0/18:3(6Z,9Z,12Z)/22:5(7Z,10Z,13Z,16Z,19Z)); TG(22:0/18:3(6Z,9Z,12Z)/22:6(4Z,7Z,10Z,13Z,16Z,19Z)); TG(22:0/18:3(6Z,9Z,12Z)/O-18:0); TG(22:0/20:2n6/22:0); TG(22:0/20:2n6/24:0); TG(22:0/20:2n6/14:1(9Z)); TG(22:0/20:2n6/16:1(9Z)); TG(22:0/20:2n6/18:1(11Z)); TG(22:0/20:2n6/18:1(9Z)); TG(22:0/20:2n6/20:1(11Z)); TG(22:0/20:2n6/20:3(5Z,8Z,11Z)); TG(22:0/20:2n6/22:1(13Z)); TG(22:0/20:2n6/24:1(15Z)); TG(22:0/20:2n6/18:2(9Z,12Z)); TG(22:0/20:2n6/18:3(6Z,9Z,12Z)); TG(22:0/20:2n6/20:2n6); TG(22:0/20:2n6/20:3n6); TG(22:0/20:2n6/20:4(5Z,8Z,11Z,14Z)); TG(22:0/20:2n6/22:2(13Z,16Z)); TG(22:0/20:2n6/22:4(7Z,10Z,13Z,16Z)); TG(22:0/20:2n6/22:5(4Z,7Z,10Z,13Z,16Z)); TG(22:0/20:2n6/18:3(9Z,12Z,15Z)); TG(22:0/20:2n6/18:4(6Z,9Z,12Z,15Z)); TG(22:0/20:2n6/20:4(8Z,11Z,14Z,17Z)); TG(22:0/20:2n6/20:5(5Z,8Z,11Z,14Z,17Z)); TG(22:0/20:2n6/22:5(7Z,10Z,13Z,16Z,19Z)); TG(22:0/20:2n6/22:6(4Z,7Z,10Z,13Z,16Z,19Z)); TG(22:0/20:2n6/O-18:0); TG(22:0/20:3n6/22:0); TG(22:0/20:3n6/24:0); TG(22:0/20:3n6/14:1(9Z)); TG(22:0/20:3n6/16:1(9Z)); TG(22:0/20:3n6/18:1(11Z)); TG(22:0/20:3n6/18:1(9Z)); TG(22:0/20:3n6/20:1(11Z)); TG(22:0/20:3n6/20:3(5Z,8Z,11Z)); TG(22:0/20:3n6/22:1(13Z)); TG(22:0/20:3n6/24:1(15Z)); TG(22:0/20:3n6/18:2(9Z,12Z)); TG(22:0/20:3n6/18:3(6Z,9Z,12Z)); TG(22:0/20:3n6/20:2n6); TG(22:0/20:3n6/20:3n6); TG(22:0/20:3n6/20:4(5Z,8Z,11Z,14Z)); TG(22:0/20:3n6/22:2(13Z,16Z)); TG(22:0/20:3n6/22:4(7Z,10Z,13Z,16Z)); TG(22:0/20:3n6/22:5(4Z,7Z,10Z,13Z,16Z)); TG(22:0/20:3n6/18:3(9Z,12Z,15Z)); TG(22:0/20:3n6/18:4(6Z,9Z,12Z,15Z)); TG(22:0/20:3n6/20:4(8Z,11Z,14Z,17Z)); TG(22:0/20:3n6/20:5(5Z,8Z,11Z,14Z,17Z)); TG(22:0/20:3n6/22:5(7Z,10Z,13Z,16Z,19Z)); TG(22:0/20:3n6/22:6(4Z,7Z,10Z,13Z,16Z,19Z)); TG(22:0/20:3n6/O-18:0); TG(22:0/20:4(5Z,8Z,11Z,14Z)/22:0); TG(22:0/20:4(5Z,8Z,11Z,14Z)/24:0); TG(22:0/20:4(5Z,8Z,11Z,14Z)/14:1(9Z)); TG(22:0/20:4(5Z,8Z,11Z,14Z)/16:1(9Z)); TG(22:0/20:4(5Z,8Z,11Z,14Z)/18:1(11Z)); TG(22:0/20:4(5Z,8Z,11Z,14Z)/18:1(9Z)); TG(22:0/20:4(5Z,8Z,11Z,14Z)/20:1(11Z)); TG(22:0/20:4(5Z,8Z,11Z,14Z)/20:3(5Z,8Z,11Z)); TG(22:0/20:4(5Z,8Z,11Z,14Z)/22:1(13Z)); TG(22:0/20:4(5Z,8Z,11Z,14Z)/24:1(15Z)); TG(22:0/20:4(5Z,8Z,11Z,14Z)/18:2(9Z,12Z)); TG(22:0/20:4(5Z,8Z,11Z,14Z)/18:3(6Z,9Z,12Z)); TG(22:0/20:4(5Z,8Z,11Z,14Z)/20:2n6); TG(22:0/20:4(5Z,8Z,11Z,14Z)/20:3n6); TG(22:0/20:4(5Z,8Z,11Z,14Z)/20:4(5Z,8Z,11Z,14Z)); TG(22:0/20:4(5Z,8Z,11Z,14Z)/22:2(13Z,16Z)); TG(22:0/20:4(5Z,8Z,11Z,14Z)/22:4(7Z,10Z,13Z,16Z)); TG(22:0/20:4(5Z,8Z,11Z,14Z)/22:5(4Z,7Z,10Z,13Z,16Z)); TG(22:0/20:4(5Z,8Z,11Z,14Z)/18:3(9Z,12Z,15Z)); TG(22:0/20:4(5Z,8Z,11Z,14Z)/18:4(6Z,9Z,12Z,15Z)); TG(22:0/20:4(5Z,8Z,11Z,14Z)/20:4(8Z,11Z,14Z,17Z)); TG(22:0/20:4(5Z,8Z,11Z,14Z)/20:5(5Z,8Z,11Z,14Z,17Z)); TG(22:0/20:4(5Z,8Z,11Z,14Z)/22:5(7Z,10Z,13Z,16Z,19Z)); TG(22:0/20:4(5Z,8Z,11Z,14Z)/22:6(4Z,7Z,10Z,13Z,16Z,19Z)); TG(22:0/20:4(5Z,8Z,11Z,14Z)/O-18:0); TG(22:0/22:2(13Z,16Z)/22:0); TG(22:0/22:2(13Z,16Z)/24:0); TG(22:0/22:2(13Z,16Z)/14:1(9Z)); TG(22:0/22:2(13Z,16Z)/16:1(9Z)); TG(22:0/22:2(13Z,16Z)/18:1(11Z)); TG(22:0/22:2(13Z,16Z)/18:1(9Z)); TG(22:0/22:2(13Z,16Z)/20:1(11Z)); TG(22:0/22:2(13Z,16Z)/20:3(5Z,8Z,11Z)); TG(22:0/22:2(13Z,16Z)/22:1(13Z)); TG(22:0/22:2(13Z,16Z)/24:1(15Z)); TG(22:0/22:2(13Z,16Z)/18:2(9Z,12Z)); TG(22:0/22:2(13Z,16Z)/18:3(6Z,9Z,12Z)); TG(22:0/22:2(13Z,16Z)/20:2n6); TG(22:0/22:2(13Z,16Z)/20:3n6); TG(22:0/22:2(13Z,16Z)/20:4(5Z,8Z,11Z,14Z))